Organism: Mus musculus
Category: Metabolic
Propagated by homology from PW023524

Summary:
A triglyceride (TG, triacylglycerol, TAG, or triacylglyceride) is an ester derived from glycerol and three fatty acids. Triglycerides are the main constituents of body fat in humans and other animals, as well as vegetable fat. They are also present in the blood to enable the bidirectional transference of adipose fat and blood glucose from the liver, and are a major component of human skin oils (Wikipedia). De novo biosynthesis of triglycerides is also known as the phosphatidic acid pathway, and it is mainly associated with the liver and adipose tissue. All membrane-localized enzymes are coloured dark green in the image. First, dihydroxyacetone phosphate (or glycerone phosphate) from glycolysis is used by the cytosolic enzyme glycerol-3-phosphate dehydrogenase [NAD(+)] to synthesize sn-glycerol 3-phosphate. Second, the mitochondrial outer membrane enzyme glycerol-3-phosphate acyltransferase esterifies an acyl-group to the sn-1 position of sn-glycerol 3-phosphate to form 1-acyl-sn-glycerol 3-phosphate (lysophosphatidic acid or LPA). The next three steps are localized to the endoplasmic reticulum membrane. The enzyme 1-acyl-sn-glycerol-3-phosphate acyltransferase converts LPA into phosphatidic acid (1,2-diacyl-sn-glycerol 3-phosphate) by esterifying an acyl-group to the sn-2 position of the glycerol backbone. Next, magnesium-dependent phosphatidate phosphatase catalyzes the conversion of phosphatidic acid into diacylglycerol. Last, the enzyme diacylglycerol O-acyltransferase synthesizes triacylglycerol from diacylglycerol and a fatty acyl-CoA.

Reactions and transport:
1. NADH + Dihydroxyacetone phosphate + Hydrogen Ion => NAD + Glycerol 3-phosphate; enzyme: Glycerol-3-phosphate dehydrogenase [NAD(+)], cytoplasmic (Gpd1)
2. Gondoyl-CoA + Glycerol 3-phosphate => Coenzyme A + LPA(20:1(11Z)/0:0); enzyme: Glycerol-3-phosphate acyltransferase 1, mitochondrial (Gpam)
3. Transport: LPA(20:1(11Z)/0:0) [Mitochondrial Outer Membrane] => LPA(20:1(11Z)/0:0) [Endoplasmic Reticulum Membrane]
4. LPA(20:1(11Z)/0:0) + Docosanoyl-CoA => Coenzyme A + PA(20:1(11Z)/22:0); enzyme: 1-acyl-sn-glycerol-3-phosphate acyltransferase beta (Agpat2)
5. Water + PA(20:1(11Z)/22:0) => DG(20:1(11Z)/22:0/0:0) + Phosphate; enzyme: Phosphatidate phosphatase LPIN1 (Lpin1)
6. Nervonoyl-CoA + DG(20:1(11Z)/22:0/0:0) => Coenzyme A + TG(20:1(11Z)/22:0/24:1(15Z)); enzyme: Diacylglycerol O-acyltransferase 1 (Dgat1)

Linked pathways:
Glycolysis via Dihydroxyacetone phosphate

Proteins:
Diacylglycerol O-acyltransferase 1 (Dgat1, Q9Z2A7); Glycerol-3-phosphate acyltransferase 1, mitochondrial (Gpam, Q61586); Phosphatidate phosphatase LPIN1 (Lpin1, Q91ZP3); 1-acyl-sn-glycerol-3-phosphate acyltransferase beta (Agpat2, Q8K3K7); Glycerol-3-phosphate dehydrogenase [NAD(+)], cytoplasmic (Gpd1, P13707)

Metabolites:
Coenzyme A; DG(20:1(11Z)/22:0/0:0); Dihydroxyacetone phosphate; Docosanoyl-CoA; Glycerol 3-phosphate; Gondoyl-CoA; Hydrogen Ion; LPA(20:1(11Z)/0:0); NAD; NADH; Nervonoyl-CoA; PA(20:1(11Z)/22:0); Phosphate; TG(20:1(11Z)/22:0/24:1(15Z)); Water

References:
PMID 8944226

Pathway: De Novo Triacylglycerol Biosynthesis TG(20:1(11Z)/22:0/24:1(15Z)) (SMP0067687, PW068697)